One subsystem of model (SysBioChalmers/EnzymeConstrained_humanModels), a genome-scale metabolic model of Homo sapiens: 4 reactions and 1 gene.

1. HMR_5156
   261 ATP + 3 glycyl-tRNA(gly) + 348 H2O + 3 L-alanyl-tRNA(ala) + L-arginyl-tRNA(arg) + L-asparaginyl-tRNA(asn) + 13 L-aspartyl-tRNA(asp) + L-cysteinyl-tRNA(cys) + 3 L-glutaminyl-tRNA(gln) + 9 L-glutamyl-tRNA(glu) + L-histidyl-tRNA(his) + 8 L-isoleucyl-tRNA(ile) + 10 L-leucyl-tRNA(leu) + 7 L-lysyl-tRNA(lys) + 5 L-methionyl-tRNA(met) + 3 L-phenylalanyl-tRNA(phe) + 5 L-prolyl-tRNA(pro) + 3 L-seryl-tRNA(ser) + L-threonyl-tRNA(thr) + 4 L-tyrosyl-tRNA(tyr) + 6 L-valyl-tRNA(val) => 261 ADP + mitoApo-[ACP] + 261 Pi + 3 tRNA(ala) + tRNA(arg) + tRNA(asn) + 13 tRNA(asp) + tRNA(cys) + 3 tRNA(gln) + 9 tRNA(glu) + 3 tRNA(gly) + tRNA(his) + 8 tRNA(ile) + 10 tRNA(leu) + 7 tRNA(lys) + 5 tRNA(met) + 3 tRNA(phe) + 5 tRNA(pro) + 3 tRNA(ser) + tRNA(thr) + 4 tRNA(tyr) + 6 tRNA(val)  (cytosol)

2. HMR_5166, EC 3.4.24.19
   801 ATP + 11 glycyl-tRNA(gly) + 1068 H2O + 23 L-alanyl-tRNA(ala) + 17 L-arginyl-tRNA(arg) + 5 L-asparaginyl-tRNA(asn) + 16 L-aspartyl-tRNA(asp) + 19 L-glutaminyl-tRNA(gln) + 30 L-glutamyl-tRNA(glu) + 6 L-histidyl-tRNA(his) + 41 L-leucyl-tRNA(leu) + 22 L-lysyl-tRNA(lys) + 4 L-methionyl-tRNA(met) + 8 L-phenylalanyl-tRNA(phe) + 10 L-prolyl-tRNA(pro) + 16 L-seryl-tRNA(ser) + 12 L-threonyl-tRNA(thr) + 5 L-tryptophanyl-tRNA(trp) + 7 L-tyrosyl-tRNA(tyr) + 15 L-valyl-tRNA(val) => 801 ADP + apoA1 + 801 Pi + 23 tRNA(ala) + 17 tRNA(arg) + 5 tRNA(asn) + 16 tRNA(asp) + 19 tRNA(gln) + 30 tRNA(glu) + 11 tRNA(gly) + 6 tRNA(his) + 41 tRNA(leu) + 22 tRNA(lys) + 4 tRNA(met) + 8 tRNA(phe) + 10 tRNA(pro) + 16 tRNA(ser) + 12 tRNA(thr) + 5 tRNA(trp) + 7 tRNA(tyr) + 15 tRNA(val)  (cytosol)
   Genes: BMP1

3. HMR_5171
   975 ATP + 28 glycyl-tRNA(gly) + 1300 H2O + 38 L-alanyl-tRNA(ala) + 23 L-arginyl-tRNA(arg) + 5 L-asparaginyl-tRNA(asn) + 14 L-aspartyl-tRNA(asp) + 6 L-cysteinyl-tRNA(cys) + 7 L-glutaminyl-tRNA(gln) + 15 L-glutamyl-tRNA(glu) + 10 L-histidyl-tRNA(his) + 6 L-isoleucyl-tRNA(ile) + 37 L-leucyl-tRNA(leu) + 14 L-lysyl-tRNA(lys) + 14 L-methionyl-tRNA(met) + 10 L-phenylalanyl-tRNA(phe) + 26 L-prolyl-tRNA(pro) + 25 L-seryl-tRNA(ser) + 10 L-threonyl-tRNA(thr) + 3 L-tryptophanyl-tRNA(trp) + 14 L-tyrosyl-tRNA(tyr) + 20 L-valyl-tRNA(val) => 975 ADP + apocytochrome-C + 975 Pi + 38 tRNA(ala) + 23 tRNA(arg) + 5 tRNA(asn) + 14 tRNA(asp) + 6 tRNA(cys) + 7 tRNA(gln) + 15 tRNA(glu) + 28 tRNA(gly) + 10 tRNA(his) + 6 tRNA(ile) + 37 tRNA(leu) + 14 tRNA(lys) + 14 tRNA(met) + 10 tRNA(phe) + 26 tRNA(pro) + 25 tRNA(ser) + 10 tRNA(thr) + 3 tRNA(trp) + 14 tRNA(tyr) + 20 tRNA(val)  (cytosol)

4. DM_PROTEIN
   [protein] [cytosol] => [protein] [boundary] Closed in the default model.

Subsystem: Protein assembly